De Novo Triacylglycerol Biosynthesis TG(20:3(5Z,8Z,11Z)/20:5(5Z,8Z,11Z,14Z,17Z)/20:2(11Z,14Z)) (SMP0034924, PW035826)

Organism: Homo sapiens
Category: Metabolite Pathway / Metabolic

Reactions
1. NADH + Dihydroxyacetone phosphate + Hydrogen Ion => NAD + Glycerol 3-phosphate; catalyst: Glycerol-3-phosphate dehydrogenase [NAD(+)], cytoplasmic (GPD1)
2. Meadoyl-CoA + Glycerol 3-phosphate => Coenzyme A + LPA(20:3(5Z,8Z,11Z)/0:0); catalyst: Glycerol-3-phosphate acyltransferase 1, mitochondrial (GPAM)
3. Eicosapentaenoyl-CoA + LPA(20:3(5Z,8Z,11Z)/0:0) => Coenzyme A + PA(20:3(5Z,8Z,11Z)/20:5(5Z,8Z,11Z,14Z,17Z)); catalyst: 1-acyl-sn-glycerol-3-phosphate acyltransferase alpha (AGPAT1)
4. Water + PA(20:3(5Z,8Z,11Z)/20:5(5Z,8Z,11Z,14Z,17Z)) => DG(20:3(5Z,8Z,11Z)/20:5(5Z,8Z,11Z,14Z,17Z)/0:0) + Phosphate; catalyst: Phosphatidate phosphatase LPIN1 (LPIN1)
5. Eicosadienoyl-CoA + DG(20:3(5Z,8Z,11Z)/20:5(5Z,8Z,11Z,14Z,17Z)/0:0) => Coenzyme A + TG(20:3(5Z,8Z,11Z)/20:5(5Z,8Z,11Z,14Z,17Z)/20:2(11Z,14Z)); catalyst: Diacylglycerol O-acyltransferase 1 (DGAT1)

Linked pathways
Glycolysis via Dihydroxyacetone phosphate

Proteins
Glycerol-3-phosphate acyltransferase 1, mitochondrial (GPAM, Q9HCL2); Glycerol-3-phosphate dehydrogenase [NAD(+)], cytoplasmic (GPD1, P21695); 1-acyl-sn-glycerol-3-phosphate acyltransferase alpha (AGPAT1, Q99943); Diacylglycerol O-acyltransferase 1 (DGAT1, O75907); Phosphatidate phosphatase LPIN1 (LPIN1, Q14693)

Metabolites
Coenzyme A; DG(20:3(5Z,8Z,11Z)/20:5(5Z,8Z,11Z,14Z,17Z)/0:0); Dihydroxyacetone phosphate; Eicosadienoyl-CoA; Eicosapentaenoyl-CoA; Glycerol 3-phosphate; Hydrogen Ion; LPA(20:3(5Z,8Z,11Z)/0:0); Meadoyl-CoA; NAD; NADH; PA(20:3(5Z,8Z,11Z)/20:5(5Z,8Z,11Z,14Z,17Z)); Phosphate; TG(20:3(5Z,8Z,11Z)/20:5(5Z,8Z,11Z,14Z,17Z)/20:2(11Z,14Z)); Water

Summary
A triglyceride (TG, triacylglycerol, TAG, or triacylglyceride) is an ester derived from glycerol and three fatty acids. Triglycerides are the main constituents of body fat in humans and other animals, as well as vegetable fat. They are also present in the blood to enable the bidirectional transference of adipose fat and blood glucose from the liver, and are a major component of human skin oils. (Wikipedia) De novo biosynthesis of triglycerides is also known as the phosphatidic acid pathway, and it is mainly associated with the liver and adipose tissue. All membrane-localized enzymes are coloured dark green in the image. First, dihydroxyacetone phosphate (or glycerone phosphate) from glycolysis is used by the cytosolic enzyme glycerol-3-phosphate dehydrogenase [NAD(+)] to synthesize sn-glycerol 3-phosphate. Second, the mitochondrial outer membrane enzyme glycerol-3-phosphate acyltransferase esterifies an acyl-group to the sn-1 position of sn-glycerol 3-phosphate to form 1-acyl-sn-glycerol 3-phosphate (lysophosphatidic acid or LPA). The next three steps are localized to the endoplasmic reticulum membrane. The enzyme 1-acyl-sn-glycerol-3-phosphate acyltransferase converts LPA into phosphatidic acid (1,2-diacyl-sn-glycerol 3-phosphate) by esterifying an acyl-group to the sn-2 position of the glycerol backbone. Next, magnesium-dependent phosphatidate phosphatase catalyzes the conversion of phosphatidic acid into diacylglycerol. Last, the enzyme diacylglycerol O-acyltransferase synthesizes triacylglycerol from diacylglycerol and a fatty acyl-CoA.

References
PMID 18238778, PMID 21873652, PMID 16214399, PMID 8944226, PMID 24549054, PMID 7772607, PMID 14702039, PMID 17974005